AGORA2 Escherichia coli DEC5D: Nucleotide interconversion
Organism: Escherichia coli DEC5D
86 reactions and 73 genes.

1. 2,3-Cyclic UMP 3-nucleotidohydrolase, EC 3.1.4.16
   2,3-cyclic UMP(1-) + Water => 3-UMP(2-) + proton  (cytosol)
   Genes: BB99_RS22655

2. 2,3-Cyclic CMP 3-nucleotidohydrolase, EC 3.1.4.16
   2,3-Cyclic CMP + Water => 3-cmp + proton  (cytosol)
   Genes: BB99_RS22655

3. 2,3-Cyclic AMP 3-nucleotidohydrolase, EC 3.1.4.16
   2,3-Cyclic AMP + Water => 3-AMP(2-) + proton  (cytosol)
   Genes: BB99_RS22655

4. 2,3-Cyclic GMP 3-nucleotidohydrolase, EC 3.1.4.16
   2,3-Cyclic GMP + Water => 3-GMP + proton  (cytosol)
   Genes: BB99_RS22655

5. Adenylate Kinase, EC 2.7.4.3
   AMP + ATP <=> 2 ADP  (cytosol)
   Genes: 868158.3.837_17.peg

6. Adentylate Kinase (GTP), EC 2.7.4.10, 2.7.4.4
   AMP + GTP <=> ADP + GDP  (cytosol)
   Genes: 868158.3.837_17.peg

7. Adenylate Cyclase, EC 4.6.1.1
   ATP => 3,5-cyclic AMP(1-) + Diphosphate  (cytosol)
   Genes: (WP_000281680.1 or BB99_RS02075 or BB99_RS05935) or (BB99_RS05935 or WP_000281680.1 or BB99_RS02075)

8. 3, 5-Cyclic-Nucleotide Phosphodiesterase, EC 3.1.4.17, 3.1.4.53
   3,5-cyclic AMP(1-) + Water => AMP + proton  (cytosol)
   Genes: BB99_RS06015 or BB99_RS0126330

9. ADPribose Diphosphatase, EC 3.6.1.13
   ADPribose + Water => AMP + 2 proton + alpha-D-Ribose 5-phosphate  (cytosol)
   Genes: WP_000917117.1 or BB99_RS06005

10. AMP nucleosidase, EC 3.2.2.4
   AMP + Water => Adenine + alpha-D-Ribose 5-phosphate  (cytosol)
   Genes: WP_001060244.1 or BB99_RS11320

11. adenine deaminase, EC 3.5.4.2
   Adenine + Water + proton => Hypoxanthine + Ammonium  (cytosol)
   Genes: BB99_RS02715 or WP_001065705.1

12. hypoxanthine dehydrogenase, EC 1.17.1.4
   Water + Hypoxanthine + Nicotinamide adenine dinucleotide => proton + Nicotinamide adenine dinucleotide - reduced + Xanthine  (cytosol)
   Genes: BB99_RS20250 or BB99_RS07150 or BB99_RS07145 or BB99_RS07140

13. Purine-Nucleoside Phosphorylase (Xanthosine), EC 2.4.2.-, 2.4.2.1
   hydrogenphosphate + xanthosine <=> alpha-D-Ribose 1-phosphate + Xanthine  (cytosol)
   Genes: BB99_RS21900 or WP_000224877.1

14. Purine-Nucleoside Phosphorylase (Adenosine), EC 2.4.2.1
   Adenosine + hydrogenphosphate <=> Adenine + alpha-D-Ribose 1-phosphate  (cytosol)
   Genes: BB99_RS21900 or WP_000224877.1

15. Ap4A hydrolase, EC 3.6.1.41
   P(1),P(4)-bis(5-adenosyl) tetraphosphate(4-) + Water => 2 ADP + 2 proton  (cytosol)
   Genes: BB99_RS21565

16. 3, 5-Bisphosphate Nucleotidase, EC 3.1.3.7, 3.1.3.97
   Water + adenosine 3,5-bismonophosphate(4-) => AMP + hydrogenphosphate  (cytosol)
   Genes: BB99_RS22650

17. 3,5-Cyclic-nucleotide 5-nucleotidohydrolase
   3,5-Cyclic nucleotide + Water <=> Nucleoside 5-phosphate  (cytosol)
   Genes: BB99_RS06015 or BB99_RS0126330

18. ATPcytidine 5-Phosphotransferase, EC 2.7.1.213, 2.7.1.48
   ATP + Cytidine => ADP + CMP + proton  (cytosol)
   Genes: BB99_RS10880 or WP_001295424.1 or (WP_000808390.1 or BB99_RS07420)

19. cytidine kinase (GTP), EC 2.7.1.213, 2.7.1.48
   Cytidine + GTP => CMP + GDP + proton  (cytosol)
   Genes: BB99_RS10880 or WP_001295424.1 or (WP_000808390.1 or BB99_RS07420)

20. Cytidylate Kinase (CMP), EC 2.7.4.14, 2.7.4.25
   ATP + CMP <=> ADP + CDP  (cytosol)
   Genes: BB99_RS16765 or WP_000125016.1

21. adenylate kinase (CTP)
   AMP + CTP <=> ADP + CDP  (cytosol)
   Genes: 868158.3.837_17.peg

22. Nucleoside-Diphosphate Kinase (ATP:CDP), EC 2.7.4.6
   ATP + CDP <=> ADP + CTP  (cytosol)
   Genes: BB99_RS08735 or WP_000963837.1

23. dCTP deaminase, EC 3.5.4.13
   CTP + Water + proton => Ammonium + UTP  (cytosol)
   Genes: BB99_RS10885 or WP_001234767.1

24. CTP Synthase (NH3), EC 6.3.4.2
   ATP + Ammonium + UTP => ADP + CTP + 2 proton + hydrogenphosphate  (cytosol)
   Genes: BB99_RS07535 or (WP_000207678.1 or BB99_RS05365)

25. ribonucleoside-triphosphate reductase (CTP), EC 1.17.4.2
   CTP + Reduced thioredoxin => dCTP + Water + Oxidized thioredoxin  (cytosol)
   Genes: BB99_RS22535

26. adenylate kinase (dCTP)
   AMP + dCTP <=> ADP + dCDP  (cytosol)
   Genes: 868158.3.837_17.peg

27. Cytidylate Kinase (dCMP), EC 2.7.4.13, 2.7.4.14, 2.7.4.25
   ATP + dCMP <=> ADP + dCDP  (cytosol)
   Genes: WP_000125016.1 or BB99_RS16765

28. Nucleoside-Diphosphate Kinase (ATP:dCDP), EC 2.7.4.6
   ATP + dCDP <=> ADP + dCTP  (cytosol)
   Genes: BB99_RS08735 or WP_000963837.1

29. dCTP deaminase, EC 3.5.4.13
   dCTP + Water + proton => dUTP + Ammonium  (cytosol)
   Genes: BB99_RS10885 or WP_001234767.1

30. adenylate kinase (dUTP)
   AMP + dUTP <=> ADP + dUDP  (cytosol)
   Genes: 868158.3.837_17.peg

31. Nucleoside-Diphosphate Kinase (ATP:dUDP), EC 2.7.4.6
   ATP + dUDP <=> ADP + dUTP  (cytosol)
   Genes: BB99_RS08735 or WP_000963837.1

32. ATP:dUMP Phosphotransferase, EC 3.2.1.18
   ATP + dUMP <=> ADP + dUDP  (cytosol)
   Genes: WP_001301691.1 or BB99_RS03005 or BB99_RS00830

33. UTPcytidine 5-phosphotransferase, EC 2.7.1.48
   Cytidine + UTP => CMP + proton + UDP  (cytosol)
   Genes: BB99_RS10880 or WP_001295424.1 or (WP_000808390.1 or BB99_RS07420)

34. Nucleoside-Diphosphate Kinase (ATP:UDP), EC 2.7.4.6
   ATP + UDP <=> ADP + UTP  (cytosol)
   Genes: 868158.3.3190_16.peg

35. ribonucleoside-triphosphate reductase (UTP), EC 1.17.4.2
   Reduced thioredoxin + UTP => dUTP + Water + Oxidized thioredoxin  (cytosol)
   Genes: BB99_RS22535

36. Uridine triphosphate:AMP phosphotransferase, EC 2.7.4.10
   AMP + UTP <=> ADP + UDP  (cytosol)
   Genes: 868158.3.837_17.peg

37. Ribonucleoside-Diphosphate Reductase (CDP), EC 1.17.4.1
   CDP + Reduced thioredoxin => dCDP + Water + Oxidized thioredoxin  (cytosol)
   Genes: BB99_RS10040 or (BB99_RS08050 and BB99_RS08060 and BB99_RS08055) or BB99_RS10045

38. Deoxyguanylate Kinase (dGMP:ATP), EC 2.7.4.12, 2.7.4.13, 2.7.4.8
   ATP + dGMP <=> ADP + dGDP  (cytosol)
   Genes: (BB99_RS03005 or BB99_RS00830 or WP_001301691.1) or (BB99_RS03005 or BB99_RS00830 or WP_001301691.1)

39. adenylate kinase (dGTP)
   AMP + dGTP <=> ADP + dGDP  (cytosol)
   Genes: 868158.3.837_17.peg

40. Nucleoside-Diphosphate Kinase (ATP:dGDP), EC 2.7.4.6
   ATP + dGDP <=> ADP + dGTP  (cytosol)
   Genes: BB99_RS08735 or WP_000963837.1

41. Nucleoside triphosphate tripolyhydrolase, EC 3.1.5.1
   dGTP + Water => Deoxyguanosine + triphosphate(5-)  (cytosol)
   Genes: WP_000057080.1

42. adenylate kinase (Inorganic triphosphate), EC 2.7.4.3
   AMP + triphosphate(5-) <=> ADP + Diphosphate  (cytosol)
   Genes: BB99_RS19285 or WP_001417730.1

43. Deoxyuridine Kinase (ATP:Deoxyuridine), EC 2.7.1.145, 2.7.1.21
   ATP + Deoxyuridine => ADP + dUMP + proton  (cytosol)
   Genes: (BB99_RS15165 or WP_000068079.1) or WP_001173673.1

44. Thymidylate Synthase, EC 2.1.1.45
   dUMP + 5,10-Methylenetetrahydrofolate => 7,8-Dihydrofolate + dTMP  (cytosol)
   Genes: 868158.3.3502_20.peg

45. DTMP Kinase, EC 2.7.4.12, 2.7.4.13, 2.7.4.9
   ATP + dTMP => ADP + dTDP  (cytosol)
   Genes: BB99_RS15755 or WP_001257004.1

46. adenylate kinase (dTTP)
   AMP + dTTP <=> ADP + dTDP  (cytosol)
   Genes: 868158.3.837_17.peg

47. Nucleoside-Diphosphate Kinase (ATP:dTDP), EC 2.7.4.6
   ATP + dTDP <=> ADP + dTTP  (cytosol)
   Genes: BB99_RS08735 or WP_000963837.1

48. Deoxyuridine Phosphorylase, EC 2.4.2.1, 2.4.2.2, 2.4.2.3, 2.4.2.4
   Deoxyuridine + hydrogenphosphate <=> 2-Deoxy-D-ribose 1-phosphate + uracil  (cytosol)
   Genes: BB99_RS21900 or WP_000224877.1

49. guanosine-5-triphosphate,3-diphosphate diphosphatase, EC 3.6.1.40
   Guanosine 3-diphosphate 5-triphosphate + Water => proton + hydrogenphosphate + Guanosine 3,5-bis(diphosphate)  (cytosol)
   Genes: WP_001359428.1 or BB99_RS02210

50. guanosine-3,5-bis(diphosphate) 3-diphosphatase, EC 3.1.7.2
   Water + Guanosine 3,5-bis(diphosphate) => GDP + Diphosphate  (cytosol)
   Genes: BB99_RS07515 or BB99_RS02995

51. Inosine hydrolase, EC 3.2.2.8
   Water + Inosine => Hypoxanthine + D-ribose  (cytosol)
   Genes: BB99_RS21675 or BB99_RS10370

52. Nucleoside-Diphosphate Kinase (ATP:GDP), EC 2.7.4.6
   ATP + GDP <=> ADP + GTP  (cytosol)
   Genes: BB99_RS08735 or WP_000963837.1

53. Nucleoside-Diphosphate Kinase (ATP:DIDP), EC 2.7.4.6
   ATP + dIDP <=> ADP + dITP(4-)  (cytosol)
   Genes: WP_000963837.1

54. ATP:nucleoside-phosphate phosphotransferase
   ATP + Nucleoside phosphate <=> ADP + Nucleoside diphosphate  (cytosol)
   Genes: BB99_RS03005 or BB99_RS00830 or WP_001301691.1

55. 5-Nucleotidase (dAMP), EC 3.1.3.5, 3.1.3.89
   dAMP(2-) + Water => 2-deoxyadenosine + hydrogenphosphate  (cytosol)
   Genes: BB99_RS19255

56. Deoxyadenosine Deaminase, EC 3.5.4.4
   2-deoxyadenosine + Water + proton => Deoxyinosine + Ammonium  (cytosol)
   Genes: WP_000567507.1 or BB99_RS13175

57. 5-Nucleotidase (AMP), EC 3.1.3.5
   AMP + Water => Adenosine + hydrogenphosphate  (cytosol)
   Genes: BB99_RS19255

58. Adenosine Kinase, EC 2.7.1.20, 2.7.1.74
   Adenosine + ATP => ADP + AMP + proton  (cytosol)
   Genes: WP_001269520.1 or BB99_RS21315

59. 5-Nucleotidase (dGMP), EC 3.1.3.5, 3.1.3.89
   dGMP + Water => Deoxyguanosine + hydrogenphosphate  (cytosol)
   Genes: BB99_RS19255

60. 3, 5-Cyclic-Nucleotide Phosphodiesterase, EC 3.1.4.17, 3.1.4.35
   3,5-cyclic GMP(1-) + Water => GMP + proton  (cytosol)
   Genes: BB99_RS06015 or BB99_RS0126330

61. Guanylate Kinase (GMP:ATP), EC 2.7.4.8
   ATP + GMP <=> ADP + GDP  (cytosol)
   Genes: (BB99_RS03005 or BB99_RS00830 or WP_001301691.1) or (BB99_RS03005 or BB99_RS00830 or WP_001301691.1)

62. guanylate kinase (GMPdATP), EC 2.7.4.8
   dATP + GMP <=> dADP + GDP  (cytosol)
   Genes: WP_001301691.1 or BB99_RS00830 or BB99_RS03005

63. adenylate kinase (dATP)
   AMP + dATP <=> ADP + dADP  (cytosol)
   Genes: 868158.3.837_17.peg

64. Nucleoside-Diphosphate Kinase (ATP:dADP), EC 2.7.4.6
   ATP + dADP <=> ADP + dATP  (cytosol)
   Genes: BB99_RS08735 or WP_000963837.1

65. ATP:AMP Phosphotransferase Ec:2.7.4.11
   ATP + dAMP(2-) <=> ADP + dADP  (cytosol)
   Genes: WP_001417730.1 or BB99_RS19285

66. GMP Reductase, EC 1.7.1.7
   GMP + 2 proton + Nicotinamide adenine dinucleotide phosphate - reduced => IMP + Nicotinamide adenine dinucleotide phosphate + Ammonium  (cytosol)
   Genes: 868158.3.373.peg

67. Adenylosuccinate Synthase, EC 6.3.4.4
   L-aspartate + GTP + IMP => N6-(1,2-Dicarboxyethyl)-AMP + GDP + 2 proton + hydrogenphosphate  (cytosol)
   Genes: 868158.3.47.peg

68. IMP Dehydrogenase, EC 1.1.1.205
   Water + IMP + Nicotinamide adenine dinucleotide => proton + Nicotinamide adenine dinucleotide - reduced + Xanthosine 5-phosphate  (cytosol)
   Genes: 868158.3.3179_19.peg

69. GMP Synthase, EC 6.3.5.2
   ATP + L-glutamine + Water + Xanthosine 5-phosphate => AMP + L-glutamate + GMP + 2 proton + Diphosphate  (cytosol)
   Genes: 868158.3.3180_17.peg

70. 5-Nucleotidase (GMP), EC 3.1.3.5
   GMP + Water => Guanosine + hydrogenphosphate  (cytosol)
   Genes: BB99_RS19255

71. Guanosine ribohydrolase, EC 3.2.2.1
   Guanosine + Water => Guanine + D-ribose  (cytosol)
   Genes: BB99_RS21675 or BB99_RS10370

72. guanosine kinase, EC 2.7.1.73
   ATP + Guanosine => ADP + GMP + proton  (cytosol)
   Genes: BB99_RS19270

73. Guanosine Aminohydrolase, EC 3.5.4.15
   Guanosine + Water + proton <=> Ammonium + xanthosine  (cytosol)
   Genes: BB99_RS11090

74. Xanthosine hydrolase, EC 3.2.2.8
   Water + xanthosine => D-ribose + Xanthine  (cytosol)
   Genes: BB99_RS21675 or BB99_RS10370

75. 5-Nucleotidase (XMP), EC 3.1.3.5
   Water + Xanthosine 5-phosphate => hydrogenphosphate + xanthosine  (cytosol)
   Genes: BB99_RS19255

76. Ribonucleoside-Diphosphate Reductase (ADP), EC 1.17.4.1
   ADP + Reduced thioredoxin => dADP + Water + Oxidized thioredoxin  (cytosol)
   Genes: BB99_RS10040 or (BB99_RS08055 and BB99_RS08060 and BB99_RS08050) or BB99_RS10045

77. Ribonucleoside-Diphosphate Reductase (GDP), EC 1.17.4.1
   GDP + Reduced thioredoxin => dGDP + Water + Oxidized thioredoxin  (cytosol)
   Genes: BB99_RS10040 or (BB99_RS08055 and BB99_RS08060 and BB99_RS08050) or BB99_RS10045

78. Ribonucleoside-Diphosphate Reductase (UDP), EC 1.17.4.1
   Reduced thioredoxin + UDP => dUDP + Water + Oxidized thioredoxin  (cytosol)
   Genes: BB99_RS10040 or (BB99_RS08055 and BB99_RS08060 and BB99_RS08050) or BB99_RS10045

79. ribonucleoside-triphosphate reductase (ATP), EC 1.17.4.2
   ATP + Reduced thioredoxin => dATP + Water + Oxidized thioredoxin  (cytosol)
   Genes: BB99_RS22535

80. ribonucleoside-triphosphate reductase (GTP), EC 1.17.4.2
   GTP + Reduced thioredoxin => dGTP + Water + Oxidized thioredoxin  (cytosol)
   Genes: BB99_RS22535

81. Sulfate Adenylyltransferase, EC 2.7.7.4
   ATP + proton + sulfate => 5-adenylyl sulfate(2-) + Diphosphate  (cytosol)
   Genes: 868158.3.3419_9.peg or 868158.3.3420_10.peg

82. Adenylyl-Sulfate Kinase, EC 2.7.1.25
   5-adenylyl sulfate(2-) + ATP => ADP + proton + Phosphoadenosine phosphosulfate  (cytosol)
   Genes: 868158.3.3418.peg

83. Thymidine Kinase (ATP:Thymidine), EC 2.7.1.145, 2.7.1.21
   ATP + Thymidine => ADP + dTMP + proton  (cytosol)
   Genes: (WP_000068079.1 or BB99_RS15165) or WP_001173673.1

84. UMP Kinase, EC 2.7.4.14, 2.7.4.22, 2.7.4.4
   ATP + UMP <=> ADP + UDP  (cytosol)
   Genes: (WP_001417730.1 or BB99_RS19285) or (WP_001301691.1 or BB99_RS00830 or BB99_RS03005)

85. ITPcytidine 5-phosphotransferase, EC 2.7.4.14
   Cytidine + ITP(3-) => CMP + proton + IDP(3-)  (cytosol)
   Genes: (WP_000125016.1 or BB99_RS16765) or (BB99_RS07420 or WP_000808390.1)

86. Nucleoside-Diphosphate Kinase (ATP:IDP), EC 2.7.4.6
   ATP + IDP(3-) <=> ADP + ITP(3-)  (cytosol)
   Genes: BB99_RS08735 or WP_000963837.1